Nucleotide excision repair - Corynebacterium diphtheriae CDCE 8392
KEGG pathway cdd03420
Organism: Corynebacterium diphtheriae CDCE 8392 (Prokaryotes > Bacteria > Actinomycetota > Corynebacterium)
Projected from a reference pathway through KEGG orthologs, so not all of it need apply to this organism.
Class: Genetic Information Processing > Replication and repair

Nucleotide excision repair (NER) is a mechanism to recognize and repair bulky DNA damage caused by compounds, environmental carcinogens, and exposure to UV-light. In humans hereditary defects in the NER pathway are linked to at least three diseases: xeroderma pigmentosum (XP), Cockayne syndrome (CS), and trichothiodystrophy (TTD). The repair of damaged DNA involves at least 30 polypeptides within two different sub-pathways of NER known as transcription-coupled repair (TCR-NER) and global genome repair (GGR-NER). TCR refers to the expedited repair of lesions located in the actively transcribed strand of genes by RNA polymerase II (RNAP II). In GGR-NER the first step of damage recognition involves XPC-hHR23B complex together with XPE complex (in prokaryotes, uvrAB complex). The following steps of GGR-NER and TCR-NER are similar.

## Genes
mfd (CDCE8392_0818): transcription-repair coupling factor [K03723; EC 5.6.2.4]
uvrA (CDCE8392_1061): excinuclease ABC subunit [K03701]
uvrB (CDCE8392_1056): excinuclease ABC subunit [K03702]
uvrC (CDCE8392_1217): excinuclease ABC subunit [K03703]
